Glycolysis / Gluconeogenesis - Nocardioides sp. S5-5
KEGG pathway nocs00010
Organism: Nocardioides sp. S5-5
Genes are placed on KEGG's reference pathway by orthology. The organism may not use every step.
Only part of this genome's gene assignments is listed here.
Class: Metabolism > Carbohydrate metabolism

Reactions:
Glycerone phosphate <=> D-Glyceraldehyde 3-phosphate. D-Glyceraldehyde 3-phosphate <=> Glycerone phosphate (R01015, EC 5.3.1.1). Catalysed by triosephosphate isomerase (TIM): tpiA (ACUP6Y_12370).
Phosphoenolpyruvate => Pyruvate. ATP + Pyruvate <=> ADP + Phosphoenolpyruvate (R00200, EC 2.7.1.40). Catalysed by pyruvate kinase: pyk (ACUP6Y_13510).
D-Fructose 1,6-bisphosphate => D-Fructose 6-phosphate. D-Fructose 1,6-bisphosphate + H2O <=> D-Fructose 6-phosphate + Orthophosphate (R00762, EC 3.1.3.11). Catalysed by fructose-1,6-bisphosphatase II: glpX (ACUP6Y_19350).
Pyruvate + Thiamin diphosphate => 2-(alpha-Hydroxyethyl)thiamine diphosphate. Pyruvate + Thiamin diphosphate <=> 2-(alpha-Hydroxyethyl)thiamine diphosphate + CO2 (R00014, EC 1.2.4.1). Catalysed by pyruvate dehydrogenase E1 component: aceE (ACUP6Y_08990).
2-(alpha-Hydroxyethyl)thiamine diphosphate + Enzyme N6-(lipoyl)lysine <=> [Dihydrolipoyllysine-residue acetyltransferase] S-acetyldihydrolipoyllysine + Thiamin diphosphate (R03270, EC 1.2.4.1). Catalysed by pyruvate dehydrogenase E1 component: aceE.
Enzyme N6-(dihydrolipoyl)lysine <=> Enzyme N6-(lipoyl)lysine. Enzyme N6-(dihydrolipoyl)lysine + NAD+ <=> Enzyme N6-(lipoyl)lysine + NADH + H+ (R07618, EC 1.8.1.4). Catalysed by dihydrolipoyl dehydrogenase: lpdA (ACUP6Y_06355).
Acetate => Acetyl-CoA. ATP + Acetate + CoA <=> AMP + Diphosphate + Acetyl-CoA (R00235, EC 6.2.1.1). Catalysed by acetyl-CoA synthetase: acs (ACUP6Y_01565).
Acetaldehyde <=> Acetate. Acetaldehyde + NADP+ + H2O <=> Acetate + NADPH + H+ (R00711, EC 1.2.1.-). Catalysed by aldehyde dehydrogenase: exaC (ACUP6Y_21175).
